Biosynthesis of amino acids - Nostocales cyanobacterium HT-58-2
KEGG pathway ncn01230
Organism: Nostocales cyanobacterium HT-58-2 (Prokaryotes > Bacteria > Cyanobacteriota > unclassified Nostocales)
Genes are placed on KEGG's reference pathway by orthology. The organism may not use every step.
Class: Pathway map

This map presents a modular architecture of the biosynthesis pathways of twenty amino acids, which may be viewed as consisting of the core part and its extensions. The core part is the KEGG module for conversion of three-carbon compounds from glyceraldehyde-3P to pyruvate, together with the pathways around serine and glycine. This KEGG module is the most conserved one in the KEGG MODULE database and is found in almost all the completely sequenced genomes. The extensions are the pathways containing the reaction modules RM001, RM033, RM032, and RM002 for biosynthesis of branched-chain amino acids (left) and basic amino acids (bottom), and the pathways for biosynthesis of histidine and aromatic amino acids (top right). It is interesting to note that the so-called essential amino acids that cannot be synthesized in human and other organisms generally appear in these extensions. Furthermore, the bottom extension of basic amino acids appears to be most divergent containing multiple pathways for lysine biosynthesis and multiple gene sets for arginine biosynthesis.

## Valine/isoleucine biosynthesis, pyruvate => valine / 2-oxobutanoate => isoleucine (module M00019, complete in this genome)
(1) Pyruvate => (S)-2-Acetolactate. (S)-2-Acetolactate + CO2 <=> 2 Pyruvate (R00226, EC 2.2.1.6). Catalysed by acetolactate synthase I/II/III large subunit: BZZ01_00415, BZZ01_19110, BZZ01_19320; acetolactate synthase I/III small subunit: BZZ01_31635.
(2) (S)-2-Acetolactate <=> 3-Hydroxy-3-methyl-2-oxobutanoic acid (R05071, EC 1.1.1.86). Catalysed by ketol-acid reductoisomerase: BZZ01_17035, BZZ01_30795.
(3) 3-Hydroxy-3-methyl-2-oxobutanoic acid => (R)-2,3-Dihydroxy-3-methylbutanoate. (R)-2,3-Dihydroxy-3-methylbutanoate + NADP+ <=> 3-Hydroxy-3-methyl-2-oxobutanoic acid + NADPH + H+ (R04440, EC 1.1.1.86). Catalysed by ketol-acid reductoisomerase: BZZ01_17035, BZZ01_30795.
  Alternative to steps 2-3: (S)-2-Acetolactate => (R)-2,3-Dihydroxy-3-methylbutanoate. (R)-2,3-Dihydroxy-3-methylbutanoate + NADP+ <=> (S)-2-Acetolactate + NADPH + H+ (R04439, EC 1.1.1.86). Catalysed by ketol-acid reductoisomerase: BZZ01_17035, BZZ01_30795.
(4) (R)-2,3-Dihydroxy-3-methylbutanoate => 3-Methyl-2-oxobutanoic acid. (R)-2,3-Dihydroxy-3-methylbutanoate <=> 3-Methyl-2-oxobutanoic acid + H2O (R04441, EC 4.2.1.9). Catalysed by dihydroxy-acid dehydratase: BZZ01_08875, BZZ01_21960.
(5) 3-Methyl-2-oxobutanoic acid <=> L-Valine. L-Valine + 2-Oxoglutarate <=> 3-Methyl-2-oxobutanoic acid + L-Glutamate (R01214, EC 2.6.1.42). Catalysed by branched-chain amino acid aminotransferase: BZZ01_09785, BZZ01_14150.
(6) New starting compound: 2-Oxobutanoate => (S)-2-Aceto-2-hydroxybutanoate. Pyruvate + 2-Oxobutanoate <=> (S)-2-Aceto-2-hydroxybutanoate + CO2 (R08648, EC 2.2.1.6). Catalysed by acetolactate synthase I/II/III large subunit: BZZ01_00415, BZZ01_19110, BZZ01_19320; acetolactate synthase I/III small subunit: BZZ01_31635.
(7) (S)-2-Aceto-2-hydroxybutanoate <=> (R)-3-Hydroxy-3-methyl-2-oxopentanoate (R05069, EC 1.1.1.86). Catalysed by ketol-acid reductoisomerase: BZZ01_17035, BZZ01_30795.
(8) (R)-3-Hydroxy-3-methyl-2-oxopentanoate => (R)-2,3-Dihydroxy-3-methylpentanoate. (R)-2,3-Dihydroxy-3-methylpentanoate + NADP+ <=> (R)-3-Hydroxy-3-methyl-2-oxopentanoate + NADPH + H+ (R05068, EC 1.1.1.86). Catalysed by ketol-acid reductoisomerase: BZZ01_17035, BZZ01_30795.
(9) (R)-2,3-Dihydroxy-3-methylpentanoate => (S)-3-Methyl-2-oxopentanoic acid. (R)-2,3-Dihydroxy-3-methylpentanoate <=> (S)-3-Methyl-2-oxopentanoic acid + H2O (R05070, EC 4.2.1.9). Catalysed by dihydroxy-acid dehydratase: BZZ01_08875, BZZ01_21960.
(10) (S)-3-Methyl-2-oxopentanoic acid <=> L-Isoleucine. L-Isoleucine + 2-Oxoglutarate <=> (S)-3-Methyl-2-oxopentanoic acid + L-Glutamate (R02199, EC 2.6.1.42). Catalysed by branched-chain amino acid aminotransferase: BZZ01_09785, BZZ01_14150.

## Lysine biosynthesis, DAP aminotransferase pathway, aspartate => lysine (module M00527, complete in this genome)
(1) L-Aspartate => 4-Phospho-L-aspartate. ATP + L-Aspartate <=> ADP + 4-Phospho-L-aspartate (R00480, EC 2.7.2.4). Catalysed by aspartate kinase: BZZ01_06290.
(2) 4-Phospho-L-aspartate => L-Aspartate 4-semialdehyde. L-Aspartate 4-semialdehyde + Orthophosphate + NADP+ <=> 4-Phospho-L-aspartate + NADPH + H+ (R02291, EC 1.2.1.11). Catalysed by aspartate-semialdehyde dehydrogenase: BZZ01_17970.
(3) L-Aspartate 4-semialdehyde => (2S,4S)-4-Hydroxy-2,3,4,5-tetrahydrodipicolinate. L-Aspartate 4-semialdehyde + Pyruvate <=> (2S,4S)-4-Hydroxy-2,3,4,5-tetrahydrodipicolinate + H2O (R10147, EC 4.3.3.7). Catalysed by 4-hydroxy-tetrahydrodipicolinate synthase: BZZ01_17965.
(4) (2S,4S)-4-Hydroxy-2,3,4,5-tetrahydrodipicolinate => 2,3,4,5-Tetrahydrodipicolinate. 2,3,4,5-Tetrahydrodipicolinate + NAD+ + H2O <=> (2S,4S)-4-Hydroxy-2,3,4,5-tetrahydrodipicolinate + NADH + H+ (R04198, EC 1.17.1.8). Catalysed by 4-hydroxy-tetrahydrodipicolinate reductase: BZZ01_29850. Alternatively: 2,3,4,5-Tetrahydrodipicolinate + NADP+ + H2O <=> (2S,4S)-4-Hydroxy-2,3,4,5-tetrahydrodipicolinate + NADPH + H+ (R04199, EC 1.17.1.8). Catalysed by 4-hydroxy-tetrahydrodipicolinate reductase: BZZ01_29850.
(5) 2,3,4,5-Tetrahydrodipicolinate => LL-2,6-Diaminoheptanedioate. LL-2,6-Diaminoheptanedioate + 2-Oxoglutarate <=> 2,3,4,5-Tetrahydrodipicolinate + L-Glutamate + H2O (R07613, EC 2.6.1.83). Catalysed by LL-diaminopimelate aminotransferase: BZZ01_00930, BZZ01_11640, BZZ01_24620.
(6) LL-2,6-Diaminoheptanedioate <=> meso-2,6-Diaminoheptanedioate (R02735, EC 5.1.1.7). Catalysed by diaminopimelate epimerase: BZZ01_05400.
(7) meso-2,6-Diaminoheptanedioate => L-Lysine. meso-2,6-Diaminoheptanedioate <=> L-Lysine + CO2 (R00451, EC 4.1.1.20). Catalysed by diaminopimelate decarboxylase: BZZ01_12680, BZZ01_17300.

## Glycolysis, core module involving three-carbon compounds (module M00002, complete in this genome)
(1) Glycerone phosphate <=> D-Glyceraldehyde 3-phosphate. D-Glyceraldehyde 3-phosphate <=> Glycerone phosphate (R01015, EC 5.3.1.1). Catalysed by triosephosphate isomerase (TIM): BZZ01_06480.
(2) D-Glyceraldehyde 3-phosphate <=> 3-Phospho-D-glyceroyl phosphate. D-Glyceraldehyde 3-phosphate + Orthophosphate + NAD+ <=> 3-Phospho-D-glyceroyl phosphate + NADH + H+ (R01061, EC 1.2.1.12, 1.2.1.59). Catalysed by glyceraldehyde 3-phosphate dehydrogenase (phosphorylating): BZZ01_01540; glyceraldehyde-3-phosphate dehydrogenase (NAD(P)+) (phosphorylating): BZZ01_26190. Alternatively: D-Glyceraldehyde 3-phosphate + Orthophosphate + NADP+ <=> 3-Phospho-D-glyceroyl phosphate + NADPH + H+ (R01063, EC 1.2.1.59). Catalysed by glyceraldehyde-3-phosphate dehydrogenase (NAD(P)+) (phosphorylating): BZZ01_26190.
(3) 3-Phospho-D-glyceroyl phosphate <=> 3-Phospho-D-glycerate. ATP + 3-Phospho-D-glycerate <=> ADP + 3-Phospho-D-glyceroyl phosphate (R01512, EC 2.7.2.3). Catalysed by phosphoglycerate kinase: BZZ01_07820.
(4) 3-Phospho-D-glycerate <=> 2-Phospho-D-glycerate. 2-Phospho-D-glycerate <=> 3-Phospho-D-glycerate (R01518, EC 5.4.2.11, 5.4.2.12). Catalysed by 2,3-bisphosphoglycerate-dependent phosphoglycerate mutase: BZZ01_23040; 2,3-bisphosphoglycerate-independent phosphoglycerate mutase: BZZ01_16485.
(5) 2-Phospho-D-glycerate <=> Phosphoenolpyruvate. 2-Phospho-D-glycerate <=> Phosphoenolpyruvate + H2O (R00658, EC 4.2.1.11). Catalysed by enolase 1/2/3: BZZ01_29705.
(6) Phosphoenolpyruvate => Pyruvate. ATP + Pyruvate <=> ADP + Phosphoenolpyruvate (R00200, EC 2.7.1.40). Catalysed by pyruvate kinase: BZZ01_22320.

## Tryptophan biosynthesis, chorismate => tryptophan (module M00023, complete in this genome)
(1) Chorismate => Anthranilate. Chorismate + Ammonia <=> Anthranilate + Pyruvate + H2O (R00985, EC 4.1.3.27). Catalysed by anthranilate synthase component I: BZZ01_22645; anthranilate synthase component II: BZZ01_31385; anthranilate synthase: BZZ01_32340. Alternatively: Chorismate + L-Glutamine <=> Anthranilate + Pyruvate + L-Glutamate (R00986, EC 4.1.3.27). Catalysed by anthranilate synthase component I: BZZ01_22645; anthranilate synthase component II: BZZ01_31385; anthranilate synthase: BZZ01_32340.
(2) Anthranilate => N-(5-Phospho-D-ribosyl)anthranilate. N-(5-Phospho-D-ribosyl)anthranilate + Diphosphate <=> Anthranilate + 5-Phospho-alpha-D-ribose 1-diphosphate (R01073, EC 2.4.2.18). Catalysed by anthranilate phosphoribosyltransferase: BZZ01_32360.
(3) N-(5-Phospho-D-ribosyl)anthranilate <=> 1-(2-Carboxyphenylamino)-1-deoxy-D-ribulose 5-phosphate (R03509, EC 5.3.1.24). Catalysed by phosphoribosylanthranilate isomerase: BZZ01_15005.
(4) 1-(2-Carboxyphenylamino)-1-deoxy-D-ribulose 5-phosphate => Indoleglycerol phosphate. 1-(2-Carboxyphenylamino)-1-deoxy-D-ribulose 5-phosphate <=> Indoleglycerol phosphate + CO2 + H2O (R03508, EC 4.1.1.48). Catalysed by indole-3-glycerol phosphate synthase: BZZ01_08275, BZZ01_32345.
(5) Indoleglycerol phosphate => L-Tryptophan. L-Serine + Indoleglycerol phosphate <=> L-Tryptophan + D-Glyceraldehyde 3-phosphate + H2O (R02722, EC 4.2.1.20). Catalysed by tryptophan synthase alpha chain: BZZ01_32350; tryptophan synthase beta chain: BZZ01_01060, BZZ01_05975, BZZ01_32355.

## Threonine biosynthesis, aspartate => homoserine => threonine (module M00018, complete in this genome)
(1) L-Aspartate => 4-Phospho-L-aspartate. Reaction R00480 (BZZ01_06290), as in step 1 of module M00527.
(2) 4-Phospho-L-aspartate => L-Aspartate 4-semialdehyde. Reaction R02291 (BZZ01_17970), as in step 2 of module M00527.
(3) L-Aspartate 4-semialdehyde => L-Homoserine. L-Homoserine + NAD+ <=> L-Aspartate 4-semialdehyde + NADH + H+ (R01773, EC 1.1.1.3). Catalysed by homoserine dehydrogenase: BZZ01_01805. Alternatively: L-Homoserine + NADP+ <=> L-Aspartate 4-semialdehyde + NADPH + H+ (R01775, EC 1.1.1.3). Catalysed by homoserine dehydrogenase: BZZ01_01805.
(4) L-Homoserine => O-Phospho-L-homoserine. ATP + L-Homoserine <=> ADP + O-Phospho-L-homoserine (R01771, EC 2.7.1.39). Catalysed by homoserine kinase: BZZ01_30765.
(5) O-Phospho-L-homoserine => L-Threonine. O-Phospho-L-homoserine + H2O <=> L-Threonine + Orthophosphate (R01466, EC 4.2.3.1). Catalysed by threonine synthase: BZZ01_00650, BZZ01_08570.

## Ornithine biosynthesis, glutamate => ornithine (module M00028, complete in this genome)
(1) L-Glutamate => N-Acetyl-L-glutamate. Acetyl-CoA + L-Glutamate <=> CoA + N-Acetyl-L-glutamate (R00259, EC 2.3.1.1). Catalysed by amino-acid N-acetyltransferase: BZZ01_02985; glutamate N-acetyltransferase / amino-acid N-acetyltransferase: BZZ01_14110.
(2) N-Acetyl-L-glutamate => N-Acetyl-L-glutamate 5-phosphate. ATP + N-Acetyl-L-glutamate <=> ADP + N-Acetyl-L-glutamate 5-phosphate (R02649, EC 2.7.2.8). Catalysed by acetylglutamate kinase: BZZ01_31550.
(3) N-Acetyl-L-glutamate 5-phosphate => N-Acetyl-L-glutamate 5-semialdehyde. N-Acetyl-L-glutamate 5-semialdehyde + Orthophosphate + NADP+ <=> N-Acetyl-L-glutamate 5-phosphate + NADPH + H+ (R03443, EC 1.2.1.38). Catalysed by N-acetyl-gamma-glutamyl-phosphate reductase: BZZ01_29710.
(4) N-Acetyl-L-glutamate 5-semialdehyde => N-Acetylornithine. N-Acetylornithine + 2-Oxoglutarate <=> N-Acetyl-L-glutamate 5-semialdehyde + L-Glutamate (R02283, EC 2.6.1.11). Catalysed by acetylornithine/N-succinyldiaminopimelate aminotransferase: BZZ01_22785.
(5) N-Acetylornithine => L-Ornithine. N-Acetylornithine + L-Glutamate <=> L-Ornithine + N-Acetyl-L-glutamate (R02282, EC 2.3.1.35). Catalysed by glutamate N-acetyltransferase / amino-acid N-acetyltransferase: BZZ01_14110.

## Pentose phosphate pathway, non-oxidative phase, fructose-6P => ribose-5P (module M00007, complete in this genome)
(1) D-Fructose 6-phosphate + D-Glyceraldehyde 3-phosphate <=> D-Erythrose 4-phosphate + D-Xylulose 5-phosphate (R01067, EC 2.2.1.1). Catalysed by transketolase: BZZ01_00250, BZZ01_13250, BZZ01_19435.
(2) D-Erythrose 4-phosphate + D-Fructose 6-phosphate <=> Sedoheptulose 7-phosphate + D-Glyceraldehyde 3-phosphate. Sedoheptulose 7-phosphate + D-Glyceraldehyde 3-phosphate <=> D-Erythrose 4-phosphate + D-Fructose 6-phosphate (R08575, EC 2.2.1.2). Catalysed by transaldolase: BZZ01_05680, BZZ01_14825, BZZ01_29185.
(3) Sedoheptulose 7-phosphate + D-Glyceraldehyde 3-phosphate <=> D-Ribose 5-phosphate + D-Xylulose 5-phosphate (R01641, EC 2.2.1.1). Catalysed by transketolase: BZZ01_00250, BZZ01_13250, BZZ01_19435.
(4) D-Xylulose 5-phosphate <=> D-Ribulose 5-phosphate. D-Ribulose 5-phosphate <=> D-Xylulose 5-phosphate (R01529, EC 5.1.3.1). Catalysed by ribulose-phosphate 3-epimerase: BZZ01_00550, BZZ01_27505.
(5) D-Ribulose 5-phosphate <=> D-Ribose 5-phosphate. D-Ribose 5-phosphate <=> D-Ribulose 5-phosphate (R01056, EC 5.3.1.6). Catalysed by ribose 5-phosphate isomerase A: BZZ01_23145; ribose 5-phosphate isomerase B: BZZ01_24520.

## Citrate cycle, first carbon oxidation, oxaloacetate => 2-oxoglutarate (module M00010, complete in this genome)
(1) Oxaloacetate + Acetyl-CoA => Citrate. Citrate + CoA <=> Acetyl-CoA + H2O + Oxaloacetate (R00351, EC 2.3.3.5). Catalysed by 2-methylcitrate synthase: BZZ01_30580.
(2) Citrate => Isocitrate. Citrate <=> cis-Aconitate + H2O (R01325, EC 4.2.1.3). Catalysed by aconitate hydratase 2 / 2-methylisocitrate dehydratase: BZZ01_08920. Then: Isocitrate <=> cis-Aconitate + H2O (R01900, EC 4.2.1.3). Catalysed by aconitate hydratase 2 / 2-methylisocitrate dehydratase: BZZ01_08920. Alternatively: Citrate <=> Isocitrate (R01324, EC 4.2.1.3). Catalysed by aconitate hydratase 2 / 2-methylisocitrate dehydratase: BZZ01_08920.
(3) Isocitrate => 2-Oxoglutarate. Isocitrate + NADP+ <=> Oxalosuccinate + NADPH + H+ (R01899, EC 1.1.1.42). Catalysed by isocitrate dehydrogenase: BZZ01_28580. Then: Oxalosuccinate <=> 2-Oxoglutarate + CO2 (R00268, EC 1.1.1.42). Catalysed by isocitrate dehydrogenase: BZZ01_28580. Alternatively: Isocitrate + NADP+ <=> 2-Oxoglutarate + CO2 + NADPH + H+ (R00267, EC 1.1.1.42). Catalysed by isocitrate dehydrogenase: BZZ01_28580.

## Proline biosynthesis, glutamate => proline (module M00015, complete in this genome)
(1) L-Glutamate => L-Glutamyl 5-phosphate. ATP + L-Glutamate <=> ADP + L-Glutamyl 5-phosphate (R00239, EC 2.7.2.11). Catalysed by glutamate 5-kinase: BZZ01_00865.
(2) L-Glutamyl 5-phosphate => L-Glutamate 5-semialdehyde. L-Glutamate 5-semialdehyde + Orthophosphate + NADP+ <=> L-Glutamyl 5-phosphate + NADPH + H+ (R03313, EC 1.2.1.41). Catalysed by glutamate-5-semialdehyde dehydrogenase: BZZ01_18170, BZZ01_26820.
(3) L-Glutamate 5-semialdehyde => (S)-1-Pyrroline-5-carboxylate. L-Glutamate 5-semialdehyde <=> (S)-1-Pyrroline-5-carboxylate + H2O (R03314). Non-enzymatic.
(4) (S)-1-Pyrroline-5-carboxylate => L-Proline. L-Proline + NADP+ <=> (S)-1-Pyrroline-5-carboxylate + NADPH + H+ (R01251, EC 1.5.1.2). Catalysed by pyrroline-5-carboxylate reductase: BZZ01_25500.

## Arginine biosynthesis, ornithine => arginine (module M00844, complete in this genome)
(1) Carbamoyl phosphate + L-Ornithine => L-Citrulline. Carbamoyl phosphate + L-Ornithine <=> Orthophosphate + L-Citrulline (R01398, EC 2.1.3.3). Catalysed by ornithine carbamoyltransferase: BZZ01_26395.
(2) L-Citrulline + L-Aspartate => N-(L-Arginino)succinate. ATP + L-Citrulline + L-Aspartate <=> AMP + Diphosphate + N-(L-Arginino)succinate (R01954, EC 6.3.4.5). Catalysed by argininosuccinate synthase: BZZ01_31250.
(3) N-(L-Arginino)succinate => L-Arginine + Fumarate. N-(L-Arginino)succinate <=> Fumarate + L-Arginine (R01086, EC 4.3.2.1). Catalysed by argininosuccinate lyase: BZZ01_24470.

## Histidine biosynthesis, PRPP => histidine (module M00026, partly present)
(1) 5-Phospho-alpha-D-ribose 1-diphosphate => 1-(5-Phospho-D-ribosyl)-ATP. 1-(5-Phospho-D-ribosyl)-ATP + Diphosphate <=> ATP + 5-Phospho-alpha-D-ribose 1-diphosphate (R01071, EC 2.4.2.17). Catalysed by ATP phosphoribosyltransferase: BZZ01_00915; ATP phosphoribosyltransferase regulatory subunit: BZZ01_19145.
(2) 1-(5-Phospho-D-ribosyl)-ATP => Phosphoribosyl-AMP. 1-(5-Phospho-D-ribosyl)-ATP + H2O <=> Phosphoribosyl-AMP + Diphosphate (R04035, EC 3.6.1.31). Catalysed by phosphoribosyl-AMP cyclohydrolase / phosphoribosyl-ATP pyrophosphohydrolase: BZZ01_05595.
(3) Phosphoribosyl-AMP => 5-(5-Phospho-D-ribosylaminoformimino)-1-(5-phosphoribosyl)-imidazole-4-carboxamide. Phosphoribosyl-AMP + H2O <=> 5-(5-Phospho-D-ribosylaminoformimino)-1-(5-phosphoribosyl)-imidazole-4-carboxamide (R04037, EC 3.5.4.19). Catalysed by phosphoribosyl-AMP cyclohydrolase / phosphoribosyl-ATP pyrophosphohydrolase: BZZ01_05595.
(4) 5-(5-Phospho-D-ribosylaminoformimino)-1-(5-phosphoribosyl)-imidazole-4-carboxamide <=> N-(5'-Phospho-D-1'-ribulosylformimino)-5-amino-1-(5''-phospho-D-ribosyl)-4-imidazolecarboxamide (R04640, EC 5.3.1.16). Catalysed by phosphoribosylformimino-5-aminoimidazole carboxamide ribotide isomerase: BZZ01_30675.
(5) N-(5'-Phospho-D-1'-ribulosylformimino)-5-amino-1-(5''-phospho-D-ribosyl)-4-imidazolecarboxamide => D-erythro-1-(Imidazol-4-yl)glycerol 3-phosphate. N-(5'-Phospho-D-1'-ribulosylformimino)-5-amino-1-(5''-phospho-D-ribosyl)-4-imidazolecarboxamide + L-Glutamine <=> D-erythro-1-(Imidazol-4-yl)glycerol 3-phosphate + 1-(5'-Phosphoribosyl)-5-amino-4-imidazolecarboxamide + L-Glutamate (R04558, EC 4.3.2.10). Catalysed by imidazole glycerol-phosphate synthase subunit HisF: BZZ01_01245; imidazole glycerol-phosphate synthase subunit HisH: BZZ01_13925, BZZ01_17840.
(6) D-erythro-1-(Imidazol-4-yl)glycerol 3-phosphate => 3-(Imidazol-4-yl)-2-oxopropyl phosphate. D-erythro-1-(Imidazol-4-yl)glycerol 3-phosphate <=> 3-(Imidazol-4-yl)-2-oxopropyl phosphate + H2O (R03457, EC 4.2.1.19). Catalysed by imidazoleglycerol-phosphate dehydratase: BZZ01_06510.
(7) 3-(Imidazol-4-yl)-2-oxopropyl phosphate => L-Histidinol phosphate. L-Histidinol phosphate + 2-Oxoglutarate <=> 3-(Imidazol-4-yl)-2-oxopropyl phosphate + L-Glutamate (R03243, EC 2.6.1.9). Catalysed by histidinol-phosphate aminotransferase: BZZ01_21730, BZZ01_25020.
(8) L-Histidinol phosphate => L-Histidinol. Reaction R03013. No gene is listed for this step.
(9) L-Histidinol => L-Histidinal. L-Histidinol + NAD+ <=> L-Histidinal + NADH + H+ (R03012, EC 1.1.1.23). Catalysed by histidinol dehydrogenase: BZZ01_24970.
(10) L-Histidinal => L-Histidine. L-Histidinal + H2O + NAD+ <=> L-Histidine + NADH + H+ (R01163, EC 1.1.1.23). Catalysed by histidinol dehydrogenase: BZZ01_24970.

## Shikimate pathway, phosphoenolpyruvate + erythrose-4P => chorismate (module M00022, partly present)
(1) Phosphoenolpyruvate + D-Erythrose 4-phosphate => 2-Dehydro-3-deoxy-D-arabino-heptonate 7-phosphate. Phosphoenolpyruvate + D-Erythrose 4-phosphate + H2O <=> 2-Dehydro-3-deoxy-D-arabino-heptonate 7-phosphate + Orthophosphate (R01826, EC 2.5.1.54). Catalysed by 3-deoxy-7-phosphoheptulonate synthase: BZZ01_09745; 3-deoxy-7-phosphoheptulonate synthase: BZZ01_11040, BZZ01_14620, BZZ01_32365.
(2) 2-Dehydro-3-deoxy-D-arabino-heptonate 7-phosphate => 3-Dehydroquinate. 2-Dehydro-3-deoxy-D-arabino-heptonate 7-phosphate <=> 3-Dehydroquinate + Orthophosphate (R03083, EC 4.2.3.4). Catalysed by 3-dehydroquinate synthase: BZZ01_14565, aroB (BZZ01_32320).
(3) 3-Dehydroquinate => 3-Dehydroshikimate. 3-Dehydroquinate <=> 3-Dehydroshikimate + H2O (R03084, EC 4.2.1.10). Catalysed by 3-dehydroquinate dehydratase II: BZZ01_19015.
(4) 3-Dehydroshikimate => Shikimate. Reaction R02413. No gene is listed for this step.
(5) Shikimate => Shikimate 3-phosphate. ATP + Shikimate <=> ADP + Shikimate 3-phosphate (R02412, EC 2.7.1.71). Catalysed by shikimate kinase: BZZ01_31565.
(6) Shikimate 3-phosphate => 5-O-(1-Carboxyvinyl)-3-phosphoshikimate. Phosphoenolpyruvate + Shikimate 3-phosphate <=> Orthophosphate + 5-O-(1-Carboxyvinyl)-3-phosphoshikimate (R03460, EC 2.5.1.19). Catalysed by 3-phosphoshikimate 1-carboxyvinyltransferase: BZZ01_18805.
(7) 5-O-(1-Carboxyvinyl)-3-phosphoshikimate => Chorismate. 5-O-(1-Carboxyvinyl)-3-phosphoshikimate <=> Chorismate + Orthophosphate (R01714, EC 4.2.3.5). Catalysed by chorismate synthase: BZZ01_29315.

## Phenylalanine biosynthesis, chorismate => phenylpyruvate => phenylalanine (module M00024, partly present)
(1) Chorismate <=> Prephenate (R01715, EC 5.4.99.5). Catalysed by chorismate mutase: BZZ01_22300; chorismate mutase / prephenate dehydrogenase: BZZ01_32315.
(2) Prephenate => Phenylpyruvate. Prephenate <=> Phenylpyruvate + H2O + CO2 (R01373, EC 4.2.1.51). Catalysed by prephenate dehydratase: BZZ01_24660.
(3) Phenylpyruvate => L-Phenylalanine. L-Phenylalanine + 2-Oxoglutarate <=> Phenylpyruvate + L-Glutamate (R00694, EC 2.6.1.1, 2.6.1.9). Catalysed by aspartate aminotransferase: BZZ01_11905; histidinol-phosphate aminotransferase: BZZ01_21730, BZZ01_25020.

## Tyrosine biosynthesis, chorismate => HPP => tyrosine (module M00025, partly present)
(1) Chorismate => Prephenate. Reaction R01715 (BZZ01_22300, BZZ01_32315), as in step 1 of module M00024.
(2) Prephenate => 3-(4-Hydroxyphenyl)pyruvate. Prephenate + NAD+ <=> 3-(4-Hydroxyphenyl)pyruvate + CO2 + NADH + H+ (R01728, EC 1.3.1.12). Catalysed by chorismate mutase / prephenate dehydrogenase: BZZ01_32315.
(3) 3-(4-Hydroxyphenyl)pyruvate => L-Tyrosine. L-Tyrosine + 2-Oxoglutarate <=> 3-(4-Hydroxyphenyl)pyruvate + L-Glutamate (R00734, EC 2.6.1.1, 2.6.1.9). Catalysed by aspartate aminotransferase: BZZ01_11905; histidinol-phosphate aminotransferase: BZZ01_21730, BZZ01_25020.

## Isoleucine biosynthesis, pyruvate => 2-oxobutanoate (module M00535, partly present)
(1) Pyruvate => (R)-2-Methylmalate. Reaction R07399. No gene is listed for this step.
(2) (R)-2-Methylmalate => 2-Methylmaleate. (R)-2-Methylmalate <=> 2-Methylmaleate + H2O (R03896, EC 4.2.1.35). Catalysed by 3-isopropylmalate/(R)-2-methylmalate dehydratase large subunit: BZZ01_00985, BZZ01_03725; 3-isopropylmalate/(R)-2-methylmalate dehydratase small subunit: BZZ01_02150, BZZ01_03720.
(3) 2-Methylmaleate => D-erythro-3-Methylmalate. 2-Methylmaleate + H2O <=> D-erythro-3-Methylmalate (R03898, EC 4.2.1.35). Catalysed by 3-isopropylmalate/(R)-2-methylmalate dehydratase large subunit: BZZ01_00985, BZZ01_03725; 3-isopropylmalate/(R)-2-methylmalate dehydratase small subunit: BZZ01_02150, BZZ01_03720.
(4) D-erythro-3-Methylmalate => 2-Oxobutanoate. 2-Oxobutanoate + CO2 + NADH + H+ <=> D-erythro-3-Methylmalate + NAD+ (R00994, EC 1.1.1.85). Catalysed by 3-isopropylmalate dehydrogenase: BZZ01_26050.

## Serine biosynthesis, glycerate-3P => serine (module M00020, partly present)
(1) 3-Phospho-D-glycerate <=> 3-Phosphonooxypyruvate. 3-Phospho-D-glycerate + NAD+ <=> 3-Phosphonooxypyruvate + NADH + H+ (R01513, EC 1.1.1.95). Catalysed by D-3-phosphoglycerate dehydrogenase / 2-oxoglutarate reductase: BZZ01_13015.
(2) 3-Phosphonooxypyruvate <=> O-Phospho-L-serine. O-Phospho-L-serine + 2-Oxoglutarate <=> 3-Phosphonooxypyruvate + L-Glutamate (R04173, EC 2.6.1.52). Catalysed by phosphoserine aminotransferase: BZZ01_09085.
(3) O-Phospho-L-serine => L-Serine. Reaction R00582. No gene is listed for this step.

## Formaldehyde assimilation, ribulose monophosphate pathway (module M00345, partly present)
(1) D-Ribulose 5-phosphate + Formaldehyde <=> D-arabino-Hex-3-ulose 6-phosphate. Reaction R05338. No gene is listed for this step.
(2) D-arabino-Hex-3-ulose 6-phosphate <=> D-Fructose 6-phosphate. Reaction R05339. No gene is listed for this step.
(3) D-Fructose 6-phosphate <=> D-Fructose 1,6-bisphosphate. ATP + D-Fructose 6-phosphate <=> ADP + D-Fructose 1,6-bisphosphate (R00756, EC 2.7.1.11). Catalysed by ATP-dependent phosphofructokinase / diphosphate-dependent phosphofructokinase: BZZ01_04320, BZZ01_27255.
(4) D-Fructose 1,6-bisphosphate <=> D-Glyceraldehyde 3-phosphate. D-Fructose 1,6-bisphosphate <=> Glycerone phosphate + D-Glyceraldehyde 3-phosphate (R01068, EC 4.1.2.13). Catalysed by fructose-bisphosphate aldolase, class II: BZZ01_18465; fructose-bisphosphate aldolase, class I: BZZ01_00545, BZZ01_11915.

## Further reactions
  N-Succinyl-2-L-amino-6-oxoheptanedioate => N-Succinyl-LL-2,6-diaminoheptanedioate. N-Succinyl-LL-2,6-diaminoheptanedioate + 2-Oxoglutarate <=> N-Succinyl-2-L-amino-6-oxoheptanedioate + L-Glutamate (R04475, EC 2.6.1.17). Catalysed by acetylornithine/N-succinyldiaminopimelate aminotransferase: BZZ01_22785.
  L-Homocysteine => L-Methionine. 5-Methyltetrahydrofolate + L-Homocysteine <=> Tetrahydrofolate + L-Methionine (R00946, EC 2.1.1.13). Catalysed by 5-methyltetrahydrofolate--homocysteine methyltransferase: BZZ01_29720.
  L-Threonine => 2-Oxobutanoate. L-Threonine <=> 2-Oxobutanoate + Ammonia (R00996, EC 4.3.1.19). Catalysed by threonine dehydratase: BZZ01_22365.
  L-Methionine => S-Adenosyl-L-methionine. Orthophosphate + Diphosphate + S-Adenosyl-L-methionine <=> ATP + L-Methionine + H2O (R00177, EC 2.5.1.6). Catalysed by S-adenosylmethionine synthetase: BZZ01_01820, BZZ01_03320.
  2-Oxoglutarate + Acetyl-CoA => (R)-2-Hydroxybutane-1,2,4-tricarboxylate. Acetyl-CoA + H2O + 2-Oxoglutarate <=> (R)-2-Hydroxybutane-1,2,4-tricarboxylate + CoA (R00271, EC 2.3.3.14). Catalysed by homocitrate synthase: BZZ01_06000.
  L-Arogenate => L-Phenylalanine. L-Arogenate <=> L-Phenylalanine + H2O + CO2 (R00691, EC 4.2.1.51). Catalysed by prephenate dehydratase: BZZ01_24660.
  L-Serine => O-Acetyl-L-serine. L-Serine + Acetyl-CoA <=> O-Acetyl-L-serine + CoA (R00586, EC 2.3.1.30). Catalysed by serine O-acetyltransferase: BZZ01_03760, BZZ01_20285, BZZ01_29220.
  D-Ribose 5-phosphate => 5-Phospho-alpha-D-ribose 1-diphosphate. ATP + D-Ribose 5-phosphate <=> AMP + 5-Phospho-alpha-D-ribose 1-diphosphate (R01049, EC 2.7.6.1). Catalysed by ribose-phosphate pyrophosphokinase: BZZ01_06960, BZZ01_13675, BZZ01_23360.
  3-Methyl-2-oxobutanoic acid => alpha-Isopropylmalate. alpha-Isopropylmalate + CoA <=> Acetyl-CoA + 3-Methyl-2-oxobutanoic acid + H2O (R01213, EC 2.3.3.13). Catalysed by 2-isopropylmalate synthase: BZZ01_07990, BZZ01_14005, BZZ01_21000.
  alpha-Isopropylmalate => (2R,3S)-3-Isopropylmalate. (2R,3S)-3-Isopropylmalate <=> alpha-Isopropylmalate (R10170, EC 4.2.1.33). Catalysed by 3-isopropylmalate/(R)-2-methylmalate dehydratase large subunit: BZZ01_00985, BZZ01_03725; 3-isopropylmalate/(R)-2-methylmalate dehydratase small subunit: BZZ01_02150, BZZ01_03720.
  (2R,3S)-3-Isopropylmalate => 4-Methyl-2-oxopentanoate. (2R,3S)-3-Isopropylmalate + NAD+ <=> 4-Methyl-2-oxopentanoate + CO2 + NADH + H+ (R10052, EC 1.1.1.85). Catalysed by 3-isopropylmalate dehydrogenase: BZZ01_26050.
  L-Aspartate <=> Oxaloacetate. L-Aspartate + 2-Oxoglutarate <=> Oxaloacetate + L-Glutamate (R00355, EC 2.6.1.1). Catalysed by aspartate aminotransferase: BZZ01_11905.
  L-Aspartate => L-Asparagine. ATP + L-Aspartate + L-Glutamine + H2O <=> AMP + Diphosphate + L-Asparagine + L-Glutamate (R00578, EC 6.3.5.4). Catalysed by asparagine synthase (glutamine-hydrolysing): BZZ01_01340, BZZ01_03585, BZZ01_06885.
  L-Glutamate => L-Glutamine. ATP + L-Glutamate + Ammonia <=> ADP + Orthophosphate + L-Glutamine (R00253, EC 6.3.1.2). Catalysed by glutamine synthetase: BZZ01_18945, BZZ01_23985.
  L-Threonine <=> Glycine. L-Threonine <=> Glycine + Acetaldehyde (R00751, EC 4.1.2.48). Catalysed by threonine aldolase: BZZ01_24900.
  Glycine <=> L-Serine. 5,10-Methylenetetrahydrofolate + Glycine + H2O <=> Tetrahydrofolate + L-Serine (R00945, EC 2.1.2.1). Catalysed by glycine hydroxymethyltransferase: glyA (BZZ01_30895).
  L-Serine => Pyruvate. L-Serine <=> Pyruvate + Ammonia (R00220, EC 4.3.1.19). Catalysed by threonine dehydratase: BZZ01_22365.
  (S)-1-Pyrroline-5-carboxylate => L-Proline. L-Proline + NAD+ <=> (S)-1-Pyrroline-5-carboxylate + NADH + H+ (R01248, EC 1.5.1.2). Catalysed by pyrroline-5-carboxylate reductase: BZZ01_25500.
  L-Histidinol => L-Histidine. L-Histidinol + 2 NAD+ + H2O <=> L-Histidine + 2 NADH + 2 H+ (R01158, EC 1.1.1.23). Catalysed by histidinol dehydrogenase: BZZ01_24970.
  L-Leucine <=> 4-Methyl-2-oxopentanoate. L-Leucine + 2-Oxoglutarate <=> 4-Methyl-2-oxopentanoate + L-Glutamate (R01090, EC 2.6.1.42). Catalysed by branched-chain amino acid aminotransferase: BZZ01_09785, BZZ01_14150.

## Modules complete in this genome
  Lysine biosynthesis, DAP aminotransferase pathway, aspartate => lysine (M00527)
  Valine/isoleucine biosynthesis, pyruvate => valine / 2-oxobutanoate => isoleucine (M00019)
  Cysteine biosynthesis, serine => cysteine (M00021)
  Tryptophan biosynthesis, chorismate => tryptophan (M00023)
  Ornithine biosynthesis, glutamate => ornithine (M00028)
  Citrate cycle, first carbon oxidation, oxaloacetate => 2-oxoglutarate (M00010)
  Glycolysis, core module involving three-carbon compounds (M00002)
  PRPP biosynthesis, ribose-5P => PRPP (M00005)
  Pentose phosphate pathway, non-oxidative phase, fructose-6P => ribose-5P (M00007)
  Proline biosynthesis, glutamate => proline (M00015)
  Threonine biosynthesis, aspartate => homoserine => threonine (M00018)
  Isoleucine biosynthesis, threonine => 2-oxobutanoate => isoleucine (M00570)
  Leucine biosynthesis, 2-oxoisovalerate => 2-oxoisocaproate (M00432)
  Arginine biosynthesis, ornithine => arginine (M00844)
